AGORA2 Haemophilus influenzae NT127: Fructose and mannose metabolism
Organism: Haemophilus influenzae NT127
9 reactions and 5 genes.
Reactions are grouped by the subsystem they have in other AGORA2 strains.

reaction | equation | compartment | EC | gene rule | PMID
D-Fructose 1-Phosphate D-Glyceraldehyde-3-Phosphate-Lyase | D-Fructose 1-phosphate ⇌ Dihydroxyacetone phosphate + D-Glyceraldehyde | cytoplasm | 4.1.2.13 | HIAG_RS03105 | -
L-fuculose 1-phosphate aldolase | L-Fuculose 1-phosphate ⇌ Dihydroxyacetone phosphate + (S)-lactaldehyde | cytoplasm | 4.1.2.17 | HIAG_RS00910 | -
L-fucose isomerase | L-fucose ⇌ L-fuculose | cytoplasm | 5.3.1.25 | HIAG_RS00895 | -
L-fuculokinase | ATP + L-fuculose → ADP + L-Fuculose 1-phosphate + H+ | cytoplasm | 2.7.1.51 | HIAG_RS00900 | -
Hexokinase (D-Mannose:ATP) | ATP + D-Mannose → ADP + H+ + D-Mannose 6-phosphate | cytoplasm | 2.7.1.1, 2.7.1.7 | - | -
Mannose-6-Phosphate Isomerase | D-Mannose 6-phosphate ⇌ D-Fructose 6-phosphate | cytoplasm | 5.3.1.8 | - | -
Mannose-1-Phosphate Guanylyltransferase (GDP) | GDP + H+ + D-Mannose 1-phosphate → GDP-alpha-D-mannose(2-) + phosphate | cytoplasm | 2.7.7.22 | - | -
Phosphomannomutase, irreversible | D-Mannose 1-phosphate → D-Mannose 6-phosphate | cytoplasm | - | - | -
xylose isomerase | D-glucose ⇌ D-Fructose | cytoplasm | 5.3.1.5 | HIAG_RS07640 | -

Genes: HIAG_RS03105, HIAG_RS00895, HIAG_RS00900, HIAG_RS00910, HIAG_RS07640